Glycolysis/gluconeogenesis in Parabacteroides gordonii DSM 23371
Subsystem of AGORA 1.03 Parabacteroides gordonii DSM 23371, a genome-scale metabolic model of Parabacteroides gordonii DSM 23371. It holds 28 reactions and 40 genes.

- ethanol + NAD+ <-> acetaldehyde + H+ + NADH in the cytosol. alcohol dehydrogenase (ethanol) (EC 1.1.1.1, 1.1.1.71), encoded by (g.207225.CDS.1141 or g.207225.CDS.1620 or g.207225.CDS.1994) or (g.207225.CDS.1994 or g.207225.CDS.1620 or g.207225.CDS.1141).
- D-Glycerate 2-phosphate <-> H2O + Phosphoenolpyruvate in the cytosol. Enolase (EC 4.2.1.11), encoded by (g.207225.CDS.2350 or g.207225.CDS.4487) or g.207225.CDS.837.
- ADP + H+ + Phosphoenolpyruvate -> ATP + pyruvate in the cytosol. Pyruvate Kinase (EC 2.7.1.40), encoded by g.207225.CDS.1938.
- H+ + lipoamide + pyruvate -> S-Acetyldihydrolipoamide + CO2 in the cytosol. pyruvate dehydrogenase (lipoamide) (EC 1.2.4.1), no gene assigned.
- S-Acetyldihydrolipoamide + CoA <-> Acetyl-CoA + dihydrolipoamide in the cytosol. pyruvate dehydrogenase (dihydrolipoamide) reversible (EC 2.3.1.12, 2.3.1.168), encoded by g.207225.CDS.479.
- dihydrolipoamide + NAD+ -> H+ + lipoamide + NADH in the cytosol. pyruvate dehydrogenase (dihydrolipoamide dehydrogenase), encoded by g.207225.CDS.1690 or g.207225.CDS.700 or g.207225.CDS.998.
- ATP + phosphate + pyruvate -> AMP + H+ + Phosphoenolpyruvate + Diphosphate in the cytosol. Pyruvate,phosphate dikinase. (EC 2.7.9.1), encoded by g.207225.CDS.149.
- ATP + H2O + pyruvate -> AMP + 2 H+ + Phosphoenolpyruvate + phosphate in the cytosol. phosphoenolpyruvate synthase (EC 2.7.9.2), encoded by g.207225.CDS.1044.
- ATP + D-Fructose 1-phosphate -> ADP + D-Fructose 1,6-bisphosphate + H+ in the cytosol. fructose-1-phosphate kinase (EC 2.7.1.56), encoded by g.207225.CDS.2815.
- D-Fructose 1,6-bisphosphate <-> Dihydroxyacetone phosphate + Glyceraldehyde 3-phosphate in the cytosol. Fructose-Bisphosphate Aldolase (EC 4.1.2.13), encoded by (g.207225.CDS.2231 or g.207225.CDS.1101) or g.207225.CDS.3687.
- Dihydroxyacetone phosphate <-> Glyceraldehyde 3-phosphate in the cytosol. Triose-Phosphate Isomerase (EC 5.3.1.1), encoded by g.207225.CDS.4695.
- Glyceraldehyde 3-phosphate + NAD+ + phosphate <-> 3-Phospho-D-glyceroyl phosphate + H+ + NADH in the cytosol. Glyceraldehyde-3-Phosphate Dehydrogenase (EC 1.2.1.12, 1.2.1.59), encoded by g.207225.CDS.3692.
- 3-Phospho-D-glyceroyl phosphate <-> 2,3-bisphosphonato-D-glycerate(5-) + H+ in the cytosol. Diphosphoglyceromutase (EC 5.4.2.4), encoded by g.207225.CDS.4873.
- 3-Phospho-D-glycerate + ATP <-> 3-Phospho-D-glyceroyl phosphate + ADP in the cytosol. Phosphoglycerate Kinase (EC 2.7.2.3), encoded by g.207225.CDS.2522.
- D-Fructose 1,6-bisphosphate + H2O -> D-Fructose 6-phosphate + phosphate in the cytosol. Fructose-Bisphosphatase (EC 3.1.3.11), encoded by g.207225.CDS.566 or (g.207225.CDS.5272 or g.207225.CDS.856).
- beta-D-glucose 6-phosphate <-> D-Fructose 6-phosphate in the cytosol. beta-D-Glucose 6-phosphate ketol-isomerase (EC 5.3.1.9), encoded by g.207225.CDS.3587.
- ATP + D-Fructose 6-phosphate -> ADP + D-Fructose 1,6-bisphosphate + H+ in the cytosol. Phosphofructokinase (EC 2.7.1.11), encoded by g.207225.CDS.35 or g.207225.CDS.2972.
- D-Fructose 6-phosphate + Diphosphate -> D-Fructose 1,6-bisphosphate + H+ + phosphate in the cytosol. Pyrophosphate--fructose 6-phosphate 1-phosphotransferase, beta subunit (EC 2.7.1.90), encoded by g.207225.CDS.3881.
- D-Glucose 6-phosphate <-> D-Fructose 6-phosphate in the cytosol. Glucose-6-Phosphate Isomerase (EC 5.3.1.9), encoded by g.207225.CDS.3587.
- beta D-glucose <-> D-glucose in the cytosol. aldose 1-epimerase (glucose), reversible, encoded by g.207225.CDS.92 or g.207225.CDS.2206 or g.207225.CDS.2146.
- ATP + D-glucose -> ADP + D-Glucose 6-phosphate + H+ in the cytosol. Hexokinase (D-Glucose:ATP) (EC 2.7.1.1, 2.7.1.2), encoded by (g.207225.CDS.354 or g.207225.CDS.2058) or g.207225.CDS.1702.
- D-Glucose 6-phosphate <-> beta-D-glucose 6-phosphate in the cytosol. alpha-D-Glucose 6-phosphate ketol-isomerase (EC 5.1.3.15, 5.3.1.9), encoded by g.207225.CDS.3587.
- beta D-Glucose 1-phosphate <-> beta-D-glucose 6-phosphate in the cytosol. phosphoglucomutase, encoded by g.207225.CDS.3119 or g.207225.CDS.3119.
- D-Glucose 1-phosphate <-> D-Glucose 6-phosphate in the cytosol. Phosphoglucomutase (EC 5.4.2.2, 5.4.2.5, 5.4.2.8), encoded by g.207225.CDS.2849 or g.207225.CDS.3119.
- ATP + beta D-glucose -> ADP + beta-D-glucose 6-phosphate + H+ in the cytosol. ATPD-glucose 6-phosphotransferase, encoded by (g.207225.CDS.2058 or g.207225.CDS.354) or g.207225.CDS.1702.
- GTP + Oxaloacetate -> CO2 + GDP + Phosphoenolpyruvate in the cytosol. Phosphoenolpyruvate Carboxykinase (GTP), encoded by g.207225.CDS.992.
- ATP + D-Tagatose 6-phosphate -> ADP + H+ + D-Tagatose 1,6-biphosphate in the cytosol. Phosphofructokinase (EC 2.7.1.11, 2.7.1.144, 2.7.1.56), encoded by (g.207225.CDS.35 or g.207225.CDS.2972) or g.207225.CDS.2815.
- D-Glycerate 2-phosphate <-> 3-Phospho-D-glycerate in the cytosol. Phosphoglycerate Mutase (EC 5.4.2.1, 5.4.2.11, 5.4.2.12), encoded by (g.207225.CDS.4359 or g.207225.CDS.3517) or g.207225.CDS.2811.